AGORA2 Mycobacterium abscessus subsp bolletii 50594: Transport, extracellular
Organism: Mycobacterium abscessus subsp bolletii 50594
136 reactions and 90 genes.
Reactions are grouped by the subsystem they have in other AGORA2 strains.

1. 1,2 diacylglycerol transport (extracellular to cytoplasm, n-C18:0) (12DGR180ti)
   1,2-Diacyl-sn-glycerol (dioctadecanoyl, n-C18:0) [extracellular] -> 1,2-Diacyl-sn-glycerol (dioctadecanoyl, n-C18:0) [cytoplasm]

2. 1,5-Diaminopentane (cadaverine) export (15DAPt)
   1,5-Diaminopentane [cytoplasm] -> 1,5-Diaminopentane [extracellular]

3. 5-aminosalicylic acid permease (5ASAp)
   5-Aminosalicylic Acid (Mesalamine) [extracellular] <-> 5-Aminosalicylic Acid (Mesalamine) [cytoplasm]

4. Transport of 4-Aminobutyrate  via Proton Symport, Reversible (ABUTt2r)
   4-Aminobutanoate [extracellular] + H+ [extracellular] <-> 4-Aminobutanoate [cytoplasm] + H+ [cytoplasm]
   Genes: MASS_RS24835

5. N-Acetyl-5-Aminosalicylic Acid permease (AC5ASAp)
   N-Acetyl-5-Aminosalicylic Acid [cytoplasm] <-> N-Acetyl-5-Aminosalicylic Acid [extracellular]

6. N-Acetylisoniazid permease (ACISNZDp)
   N-Acetylisoniazid [cytoplasm] <-> N-Acetylisoniazid [extracellular]

7. acetate transporter (ACtr)
   Acetate [extracellular] <-> Acetate [cytoplasm]

8. Adenosine Transport Cnt3 (ADNCNT3tc)
   Adenosine [extracellular] + H+ [extracellular] <-> Adenosine [cytoplasm] + H+ [cytoplasm]
   Genes: MASS_RS23410

9. Adenosylcobalamin transport via ABC system (ADOCBLabc)
   Adenosylcobalamin [extracellular] + ATP [cytoplasm] + H2O [cytoplasm] -> Adenosylcobalamin [cytoplasm] + ADP [cytoplasm] + H+ [cytoplasm] + phosphate [cytoplasm]
   Genes: 1303024.3.563_54.peg

10. L-alanyl-L-aspartate transport via ABC system (ALAASPabc)
   L-alanyl-L-aspartate [extracellular] + ATP [cytoplasm] + H2O [cytoplasm] -> ADP [cytoplasm] + L-alanyl-L-aspartate [cytoplasm] + H+ [cytoplasm] + phosphate [cytoplasm]
   Genes: MASS_RS03695 or MASS_RS19955 or MASS_RS02435 or MASS_RS14425

11. L-alanyl-L-glutamine transport via ABC system (ALAGLNabc)
   L-alanyl-L-glutamine [extracellular] + ATP [cytoplasm] + H2O [cytoplasm] -> ADP [cytoplasm] + L-alanyl-L-glutamine [cytoplasm] + H+ [cytoplasm] + phosphate [cytoplasm]
   Genes: MASS_RS03695 or MASS_RS14425 or MASS_RS02435 or MASS_RS19955

12. L-alanyl-L-glutamate transport via ABC system (ALAGLUabc)
   L-alanyl-L-glutamate [extracellular] + ATP [cytoplasm] + H2O [cytoplasm] -> ADP [cytoplasm] + L-alanyl-L-glutamate [cytoplasm] + H+ [cytoplasm] + phosphate [cytoplasm]
   Genes: MASS_RS03695 or MASS_RS19955 or MASS_RS14425 or MASS_RS02435

13. L-alanylglycine transport via ABC system (ALAGLYabc)
   L-alanylglycine [extracellular] + ATP [cytoplasm] + H2O [cytoplasm] -> ADP [cytoplasm] + L-alanylglycine [cytoplasm] + H+ [cytoplasm] + phosphate [cytoplasm]
   Genes: MASS_RS03695 or MASS_RS19955 or MASS_RS02435 or MASS_RS14425

14. L-alanyl-L-histidine transport via ABC system (ALAHISabc)
   L-alanyl-L-histidine [extracellular] + ATP [cytoplasm] + H2O [cytoplasm] -> ADP [cytoplasm] + L-alanyl-L-histidine [cytoplasm] + H+ [cytoplasm] + phosphate [cytoplasm]
   Genes: MASS_RS03695 or MASS_RS14425 or MASS_RS02435 or MASS_RS19955

15. L-alanyl-L-leucine transport via ABC system (ALALEUabc)
   L-alanyl-L-leucine [extracellular] + ATP [cytoplasm] + H2O [cytoplasm] -> ADP [cytoplasm] + L-alanyl-L-leucine [cytoplasm] + H+ [cytoplasm] + phosphate [cytoplasm]
   Genes: MASS_RS03695 or MASS_RS19955 or MASS_RS14425 or MASS_RS02435

16. Transport of Alanine via Pat4 (ALAPAT4te)
   L-alanine [extracellular] <-> L-alanine [cytoplasm]
   Genes: 1303024.3.3967.peg

17. L-alanyl-L-threonine transport via ABC system (ALATHRabc)
   L-alanyl-L-threonine [extracellular] + ATP [cytoplasm] + H2O [cytoplasm] -> ADP [cytoplasm] + L-alanyl-L-threonine [cytoplasm] + H+ [cytoplasm] + phosphate [cytoplasm]
   Genes: MASS_RS03695 or MASS_RS19955 or MASS_RS14425 or MASS_RS02435

18. Allatoin transport in via proton symport (ALLTNt2r)
   Allantoin [extracellular] + H+ [extracellular] <-> Allantoin [cytoplasm] + H+ [cytoplasm]
   Genes: MASS_RS17190 or MASS_RS14110

19. L-arabinose transport via ABC system (ARBabc), EC 3.6.3.17
   L-arabinose [extracellular] + ATP [cytoplasm] + H2O [cytoplasm] -> ADP [cytoplasm] + L-arabinose [cytoplasm] + H+ [cytoplasm] + phosphate [cytoplasm]
   Genes: unknown genes and MASS_RS09425

20. butanesulfonate transport via ABC system (BUTSO3abc)
   ATP [cytoplasm] + butanesulfonate [extracellular] + H2O [cytoplasm] -> ADP [cytoplasm] + butanesulfonate [cytoplasm] + H+ [cytoplasm] + phosphate [cytoplasm]
   Genes: MASS_RS11095 and (MASS_RS11090 or MASS_RS05545) and MASS_RS11085

21. Benzamide transport via proton symport (BZAMt2r)
   Benzamide [extracellular] + H+ [extracellular] <-> Benzamide [cytoplasm] + H+ [cytoplasm]

22. beta-glucuronidase reaction product export Benzoate (BZte)
   benzoate [cytoplasm] -> benzoate [extracellular]

23. Calcium transport via proton antiport, irreversible (CAt4i)
   calcium(2+) [extracellular] + H+ [cytoplasm] -> calcium(2+) [cytoplasm] + H+ [extracellular]

24. Cob(1)alamin transport via ABC system (CBL1abc), EC 3.6.3.33
   ATP [cytoplasm] + Cob(I)alamin [extracellular] + H2O [cytoplasm] -> ADP [cytoplasm] + Cob(I)alamin [cytoplasm] + H+ [cytoplasm] + phosphate [cytoplasm]
   Genes: unknown gene and MASS_RS02840 and MASS_RS02835 and unknown gene

25. Cob(II)alamin transport via ABC system (CBL2abc)
   ATP [cytoplasm] + Cob(II)alamin [extracellular] + H2O [cytoplasm] -> ADP [cytoplasm] + Cob(II)alamin [cytoplasm] + H+ [cytoplasm] + phosphate [cytoplasm]
   Genes: MASS_RS02840 and MASS_RS02835 and unknown gene

26. cadmium transport out via ABC system (CD2abc1), EC 3.6.3.3, 3.6.3.46
   ATP [cytoplasm] + Cadmium [cytoplasm] + H2O [cytoplasm] -> ADP [cytoplasm] + Cadmium [extracellular] + H+ [cytoplasm] + phosphate [cytoplasm]
   Genes: MASS_RS20280

27. cadmium transport out via antiport, reversible (CD2t6r)
   Cadmium [cytoplasm] + H+ [extracellular] + potassium [extracellular] <-> Cadmium [extracellular] + H+ [cytoplasm] + potassium [cytoplasm]
   Genes: MASS_RS13125 or MASS_RS00930

28. potassium transport via uniport reversible (facilitated diffusion) (Kt1r)
   potassium [extracellular] <-> potassium [cytoplasm]

29. potassium proton antiporter irreversible (Kt3)
   H+ [extracellular] + potassium [cytoplasm] -> H+ [cytoplasm] + potassium [extracellular]
   Genes: MASS_RS14990 or MASS_RS14995 or MASS_RS24065

30. H+/K+ Gastric/Non-Gastric P-ATPase And ABC ATPase (HKt), EC 3.6.3.10, 3.6.3.12
   ATP [cytoplasm] + H2O [cytoplasm] + potassium [extracellular] -> ADP [cytoplasm] + H+ [extracellular] + potassium [cytoplasm] + phosphate [cytoplasm]
   Genes: MASS_RS16290 or MASS_RS16295 or MASS_RS16285

31. Zinc transport out via antiport (ZN2t4)
   H+ [extracellular] + potassium [extracellular] + Zinc [cytoplasm] <-> H+ [cytoplasm] + potassium [cytoplasm] + Zinc [extracellular]
   Genes: MASS_RS00930 or MASS_RS13125

32. zinc transport via ABC system (ZNabc), EC 3.6.3.5
   ATP [cytoplasm] + H2O [cytoplasm] + Zinc [extracellular] -> ADP [cytoplasm] + H+ [cytoplasm] + phosphate [cytoplasm] + Zinc [cytoplasm]
   Genes: MASS_RS02975 and MASS_RS02970 and MASS_RS02980

33. L-cysteinylglycine transport via ABC system (CGLYabc)
   ATP [cytoplasm] + L-cysteinylglycine [extracellular] + H2O [cytoplasm] -> ADP [cytoplasm] + L-cysteinylglycine [cytoplasm] + H+ [cytoplasm] + phosphate [cytoplasm]
   Genes: MASS_RS03695 or MASS_RS02435 or MASS_RS14425 or MASS_RS19955

34. CO2 Transporter via Diffusion (CO2t)
   CO2 [extracellular] <-> CO2 [cytoplasm]

35. cobalt transport in/out via permease (no H+) (COBALTt5)
   Co2+ [cytoplasm] <-> Co2+ [extracellular]
   Genes: MASS_RS07185

36. cytosine transport in via proton symport (CSNt2)
   cytosine [extracellular] + H+ [extracellular] -> cytosine [cytoplasm] + H+ [cytoplasm]
   Genes: MASS_RS14110 or MASS_RS17190

37. Cytidine Transport in via Proton Symport, Reversible (CYTDt2r)
   Cytidine [extracellular] + H+ [extracellular] <-> Cytidine [cytoplasm] + H+ [cytoplasm]
   Genes: MASS_RS23410

38. deoxyadenosine transport in via proton symport reversible (DADNt2r)
   2-deoxyadenosine [extracellular] + H+ [extracellular] <-> 2-deoxyadenosine [cytoplasm] + H+ [cytoplasm]
   Genes: MASS_RS23410 and unknown gene

39. D-Alanine Transport via Proton Symport (DALAt2r)
   D-alanine [extracellular] + H+ [extracellular] <-> D-alanine [cytoplasm] + H+ [cytoplasm]
   Genes: MASS_RS19690 or (unknown gene and MASS_RS19690)

40. deoxycytidine transport in via proton symport reversible (DCYTt2r)
   Deoxycytidine [extracellular] + H+ [extracellular] <-> Deoxycytidine [cytoplasm] + H+ [cytoplasm]
   Genes: MASS_RS23410

41. Gemcitabine (2,2-difluorodeoxycytidine) Purine nucleoside ABC transporter (DFDCYTDabc)
   ATP [cytoplasm] + Gemcitabine [extracellular] + H2O [cytoplasm] -> ADP [cytoplasm] + Gemcitabine [cytoplasm] + H+ [cytoplasm] + phosphate [cytoplasm]

42. 2,2-Difluorodeoxyuridine export (DFDURIte)
   2,2-Difluorodeoxyuridine [cytoplasm] -> 2,2-Difluorodeoxyuridine [extracellular]

43. deoxyguanosine transport in via proton symport (DGSNt2)
   Deoxyguanosine [extracellular] + H+ [extracellular] -> Deoxyguanosine [cytoplasm] + H+ [cytoplasm]
   Genes: MASS_RS23410

44. deoxyinosine transport in via proton symport (DINSt2)
   Deoxyinosine [extracellular] + H+ [extracellular] -> Deoxyinosine [cytoplasm] + H+ [cytoplasm]
   Genes: MASS_RS23410

45. d_Serine transport via proton symport (DSERt2r)
   H+ [extracellular] + D-serine [extracellular] <-> H+ [cytoplasm] + D-serine [cytoplasm]
   Genes: MASS_RS19690

46. deoxyuridine transport in via proton symport (DURIt2)
   Deoxyuridine [extracellular] + H+ [extracellular] -> Deoxyuridine [cytoplasm] + H+ [cytoplasm]
   Genes: MASS_RS23410

47. Ethanolamine transport in via proton symport (ETHAt2)
   Ethanolamine [extracellular] + H+ [extracellular] -> Ethanolamine [cytoplasm] + H+ [cytoplasm]
   Genes: MASS_RS19505 or MASS_RS13985

48. ethanesulfonate transport via ABC system (ETHSO3abc)
   ATP [cytoplasm] + ethanesulfonate [extracellular] + H2O [cytoplasm] -> ADP [cytoplasm] + ethanesulfonate [cytoplasm] + H+ [cytoplasm] + phosphate [cytoplasm]
   Genes: MASS_RS11095 and MASS_RS11085 and (MASS_RS05545 or MASS_RS11090)

49. iron (II) transport via ABC system (FE2abc)
   ATP [cytoplasm] + Fe2+ [extracellular] + H2O [cytoplasm] -> ADP [cytoplasm] + Fe2+ [cytoplasm] + H+ [cytoplasm] + phosphate [cytoplasm]

50. iron (III) transport via ABC system (FE3abc), EC 3.6.3.30
   ATP [cytoplasm] + Fe3+ [extracellular] + H2O [cytoplasm] -> ADP [cytoplasm] + Fe3+ [cytoplasm] + H+ [cytoplasm] + phosphate [cytoplasm]

51. iron III transport (FE3t4)
   Fe3+ [extracellular] -> Fe3+ [cytoplasm]
   Genes: (MASS_RS06120 or MASS_RS06115) and MASS_RS06125

52. iron (III) dicitrate transport via ABC system (FEDCabc)
   ATP [cytoplasm] + 2 Citrate [extracellular] + Fe3+ [extracellular] + H2O [cytoplasm] -> ADP [cytoplasm] + 2 Citrate [cytoplasm] + Fe3+ [cytoplasm] + H+ [cytoplasm] + phosphate [cytoplasm]
   Genes: MASS_RS16965

53. Glycoaldehydye reversible transport (GCALDt)
   glycolaldehyde [extracellular] <-> glycolaldehyde [cytoplasm]

54. D-glucose transport via ABC system (GLCabc), EC 3.6.3.17
   ATP [cytoplasm] + D-glucose [extracellular] + H2O [cytoplasm] -> ADP [cytoplasm] + D-glucose [cytoplasm] + H+ [cytoplasm] + phosphate [cytoplasm]
   Genes: MASS_RS09425 and unknown genes

55. D-glucose transport in via proton symport (GLCt2)
   D-glucose [extracellular] + H+ [extracellular] -> D-glucose [cytoplasm] + H+ [cytoplasm]
   Genes: MASS_RS13185 or MASS_RS03560

56. Glycyl-L-asparagine transport via ABC system (GLYASNabc)
   ATP [cytoplasm] + Glycyl-L-asparagine [extracellular] + H2O [cytoplasm] -> ADP [cytoplasm] + Glycyl-L-asparagine [cytoplasm] + H+ [cytoplasm] + phosphate [cytoplasm]
   Genes: MASS_RS03695 or MASS_RS19955 or MASS_RS02435 or MASS_RS14425

57. Glycyl-L-aspartate transport via ABC system (GLYASPabc)
   ATP [cytoplasm] + Glycyl-L-aspartate [extracellular] + H2O [cytoplasm] -> ADP [cytoplasm] + Glycyl-L-aspartate [cytoplasm] + H+ [cytoplasm] + phosphate [cytoplasm]
   Genes: MASS_RS03695 or MASS_RS14425 or MASS_RS02435 or MASS_RS19955

58. Glycine betaine transport via ABC system (GLYBabc)
   ATP [cytoplasm] + glycine betaine [extracellular] + H2O [cytoplasm] -> ADP [cytoplasm] + glycine betaine [cytoplasm] + H+ [cytoplasm] + phosphate [cytoplasm]
   Genes: MASS_RS01235 or MASS_RS06460 or MASS_RS01245 or MASS_RS01240 or MASS_RS01225

59. Gly-Cys ABC transporter (GLYCYSabc)
   ATP [cytoplasm] + Gly-Cys [extracellular] + H2O [cytoplasm] -> ADP [cytoplasm] + Gly-Cys [cytoplasm] + H+ [cytoplasm] + phosphate [cytoplasm]
   Genes: MASS_RS03695 or MASS_RS19955 or MASS_RS02435 or MASS_RS14425

60. Glycerol Transport via Channel (GLYCt)
   Glycerol [cytoplasm] <-> Glycerol [extracellular]
   Genes: MASS_RS02030

61. Glycyl-L-glutamine transport via ABC system (GLYGLNabc)
   ATP [cytoplasm] + Glycyl-L-glutamine [extracellular] + H2O [cytoplasm] -> ADP [cytoplasm] + Glycyl-L-glutamine [cytoplasm] + H+ [cytoplasm] + phosphate [cytoplasm]
   Genes: MASS_RS03695 or MASS_RS14425 or MASS_RS02435 or MASS_RS19955

62. Glycyl-L-glutamate transport via ABC system (GLYGLUabc)
   ATP [cytoplasm] + Glycyl-L-glutamate [extracellular] + H2O [cytoplasm] -> ADP [cytoplasm] + Glycyl-L-glutamate [cytoplasm] + H+ [cytoplasm] + phosphate [cytoplasm]
   Genes: MASS_RS03695 or MASS_RS02435 or MASS_RS14425 or MASS_RS19955

63. Transport of Glycylleucine by the Apical Pept1 Amino Acid Transporters (GLYLEUPEPT1tc)
   Glycylleucine [extracellular] + H+ [extracellular] -> Glycylleucine [cytoplasm] + H+ [cytoplasm]
   Genes: MASS_RS03695 or MASS_RS19955 or MASS_RS14425 or MASS_RS02435

64. Glycyl-L-methionine transport via ABC system (GLYMETabc)
   ATP [cytoplasm] + Glycyl-L-methionine [extracellular] + H2O [cytoplasm] -> ADP [cytoplasm] + Glycyl-L-methionine [cytoplasm] + H+ [cytoplasm] + phosphate [cytoplasm]
   Genes: MASS_RS03695 or MASS_RS02435 or MASS_RS14425 or MASS_RS19955

65. Glycyl-L-phenylalanine transport via ABC system (GLYPHEabc)
   ATP [cytoplasm] + Glycylphenylalanine [extracellular] + H2O [cytoplasm] -> ADP [cytoplasm] + Glycylphenylalanine [cytoplasm] + H+ [cytoplasm] + phosphate [cytoplasm]
   Genes: MASS_RS03695 or MASS_RS19955 or MASS_RS14425 or MASS_RS02435

66. Glycyl-L-proline transport via ABC system (GLYPROabc)
   ATP [cytoplasm] + Glycylproline [extracellular] + H2O [cytoplasm] -> ADP [cytoplasm] + Glycylproline [cytoplasm] + H+ [cytoplasm] + phosphate [cytoplasm]
   Genes: MASS_RS03695 or MASS_RS19955 or MASS_RS14425 or MASS_RS02435

67. Glycyl-L-tyrosine transport via ABC system (GLYTYRabc)
   ATP [cytoplasm] + Glycyl-L-tyrosine [extracellular] + H2O [cytoplasm] -> ADP [cytoplasm] + Glycyl-L-tyrosine [cytoplasm] + H+ [cytoplasm] + phosphate [cytoplasm]
   Genes: MASS_RS03695 or MASS_RS02435 or MASS_RS14425 or MASS_RS19955

68. Glycine Reversible Transport via Proton Symport (GLYt2r)
   Glycine [extracellular] + H+ [extracellular] <-> Glycine [cytoplasm] + H+ [cytoplasm]
   Genes: 1303024.3.3967_7.peg

69. Guanosine Transport in via Proton Symport Reversible (GSNt2r)
   Guanosine [extracellular] + H+ [extracellular] <-> Guanosine [cytoplasm] + H+ [cytoplasm]
   Genes: MASS_RS23410

70. H2O Transport via Diffusion (H2Ot)
   H2O [extracellular] <-> H2O [cytoplasm]

71. Heme transport via ABC system (HEMEti), EC 3.6.3.41
   ATP [cytoplasm] + H2O [cytoplasm] + Protoheme [extracellular] -> ADP [cytoplasm] + H+ [cytoplasm] + Protoheme [cytoplasm] + phosphate [cytoplasm]

72. hexanesulfonate transport via ABC system (HEXSabc)
   ATP [cytoplasm] + H2O [cytoplasm] + hexanesulfonate [extracellular] -> ADP [cytoplasm] + H+ [cytoplasm] + hexanesulfonate [cytoplasm] + phosphate [cytoplasm]
   Genes: MASS_RS11095 and MASS_RS11085 and (MASS_RS11090 or MASS_RS05545)

73. Mercury (Hg+2) ABC transporter (HG2abc)
   ATP [cytoplasm] + H2O [cytoplasm] + Hg2+ [cytoplasm] -> ADP [cytoplasm] + H+ [cytoplasm] + Hg2+ [extracellular] + phosphate [cytoplasm]
   Genes: MASS_RS20280

74. Transport of L-Histidine by Y+ Transporter (HISCAT1)
   L-histidine [cytoplasm] <-> L-histidine [extracellular]
   Genes: 1303024.3.2540_16.peg

75. Hypoxanthine transport irreversible (HYXNti)
   Hypoxanthine [extracellular] -> Hypoxanthine [cytoplasm]
   Genes: MASS_RS16785

76. L-isoleucine transport via ABC system (ILEabc)
   ATP [cytoplasm] + H2O [cytoplasm] + L-isoleucine [extracellular] -> ADP [cytoplasm] + H+ [cytoplasm] + L-isoleucine [cytoplasm] + phosphate [cytoplasm]
   Genes: 1303024.3.2655_24.peg or 1303024.3.2656_25.peg or 1303024.3.2657_26.peg or 1303024.3.2658_23.peg or 1303024.3.2659_22.peg

77. Inosine Transport in via Proton Symport, Reversible (INSt2)
   H+ [extracellular] + Inosine [extracellular] <-> H+ [cytoplasm] + Inosine [cytoplasm]
   Genes: MASS_RS23410

78. isethionate transport via ABC system (ISETACabc)
   ATP [cytoplasm] + H2O [cytoplasm] + Isethionic acid [extracellular] -> ADP [cytoplasm] + H+ [cytoplasm] + Isethionic acid [cytoplasm] + phosphate [cytoplasm]
   Genes: MASS_RS11095 and (MASS_RS11090 or MASS_RS05545) and MASS_RS11085

79. Isoniazid permease (ISNZDp)
   Isoniazid [extracellular] <-> Isoniazid [cytoplasm]

80. L-cysteate transport via ABC system (LCYSTabc)
   L-cysteate(1-) [extracellular] + ATP [cytoplasm] + H2O [cytoplasm] -> L-cysteate(1-) [cytoplasm] + ADP [cytoplasm] + H+ [cytoplasm] + phosphate [cytoplasm]
   Genes: MASS_RS11095 and MASS_RS11085 and (MASS_RS05545 or MASS_RS11090)

81. L-leucine transport via ABC system (LEUabc)
   ATP [cytoplasm] + H2O [cytoplasm] + L-leucine [extracellular] -> ADP [cytoplasm] + H+ [cytoplasm] + L-leucine [cytoplasm] + phosphate [cytoplasm]
   Genes: 1303024.3.2655_24.peg or 1303024.3.2656_25.peg or 1303024.3.2657_26.peg or 1303024.3.2658_23.peg or 1303024.3.2659_22.peg

82. L-lysine transport out via proton antiport reversible (LYSt3r)
   H+ [extracellular] + L-lysine [cytoplasm] <-> H+ [cytoplasm] + L-lysine [extracellular]
   Genes: MASS_RS22445

83. maltohexaose transport via ABC system (MALTHXabc)
   ATP [cytoplasm] + H2O [cytoplasm] + Maltohexaose [extracellular] -> ADP [cytoplasm] + H+ [cytoplasm] + Maltohexaose [cytoplasm] + phosphate [cytoplasm]
   Genes: MASS_RS07165 or MASS_RS07170 or MASS_RS07155

84. Maltotriose transport via ABC system (MALTTRabc), EC 3.6.3
   ATP [cytoplasm] + H2O [cytoplasm] + maltotriose [extracellular] -> ADP [cytoplasm] + H+ [cytoplasm] + maltotriose [cytoplasm] + phosphate [cytoplasm]
   Genes: MASS_RS07155 and MASS_RS07170 and unknown gene and MASS_RS07165

85. maltose transport via ABC system (MALTabc), EC 3.6.3.19
   ATP [cytoplasm] + H2O [cytoplasm] + Maltose [extracellular] -> ADP [cytoplasm] + H+ [cytoplasm] + Maltose [cytoplasm] + phosphate [cytoplasm]
   Genes: MASS_RS07170 or unknown genes and MASS_RS09425) or (MASS_RS07155 and MASS_RS07165 and unknown gene)

86. L-methionyl-L-alanine transport via ABC system (METALAabc)
   ATP [cytoplasm] + H2O [cytoplasm] + L-methionyl-L-alanine [extracellular] -> ADP [cytoplasm] + H+ [cytoplasm] + L-methionyl-L-alanine [cytoplasm] + phosphate [cytoplasm]
   Genes: MASS_RS03695 or MASS_RS19955 or MASS_RS02435 or MASS_RS14425

87. D-methionine transport via ABC system (METDabc)
   ATP [cytoplasm] + H2O [cytoplasm] + D-Methionine [extracellular] -> ADP [cytoplasm] + H+ [cytoplasm] + D-Methionine [cytoplasm] + phosphate [cytoplasm]
   Genes: unknown gene and MASS_RS14055 and MASS_RS14045

88. L-methionine S-oxide transport via ABC system (METSOX1abc)
   ATP [cytoplasm] + H2O [cytoplasm] + L-Methionine Sulfoxide [extracellular] -> ADP [cytoplasm] + H+ [cytoplasm] + L-Methionine Sulfoxide [cytoplasm] + phosphate [cytoplasm]
   Genes: unknown gene and MASS_RS14055 and MASS_RS14045

89. L-methionine R-oxide transport via ABC system (METSOX2abc)
   ATP [cytoplasm] + H2O [cytoplasm] + L-methionine-R-sulfoxide [extracellular] -> ADP [cytoplasm] + H+ [cytoplasm] + L-methionine-R-sulfoxide [cytoplasm] + phosphate [cytoplasm]
   Genes: unknown gene and MASS_RS14055 and MASS_RS14045

90. L-methionine transport via ABC system (METabc)
   ATP [cytoplasm] + H2O [cytoplasm] + L-methionine [extracellular] -> ADP [cytoplasm] + H+ [cytoplasm] + L-methionine [cytoplasm] + phosphate [cytoplasm]
   Genes: 1303024.3.2819_24.peg or 1303024.3.2820_23.peg or 1303024.3.2821_25.peg or 1303024.3.3972_23.peg

91. Menaquinone Secretion/ Uptake (Menaquinone 8) (MK8t)
   Menaquinone 8 [cytoplasm] <-> Menaquinone 8 [extracellular]

92. manganese transport in via proton symport (MNt2)
   H+ [extracellular] + Mn2+ [extracellular] -> H+ [cytoplasm] + Mn2+ [cytoplasm]
   Genes: MASS_RS24055 or MASS_RS13640 or MASS_RS05395

93. MOPS transport via ABC system (MOPSabc)
   ATP [cytoplasm] + H2O [cytoplasm] + 3-(n-Morpholino)Propanesulfonic Acid [extracellular] -> ADP [cytoplasm] + H+ [cytoplasm] + 3-(n-Morpholino)Propanesulfonic Acid [cytoplasm] + phosphate [cytoplasm]
   Genes: MASS_RS11085 and (MASS_RS05545 or MASS_RS11090) and MASS_RS11095

94. methanesulfonate transport via ABC system (periplasm) (MSO3abc)
   ATP [cytoplasm] + H2O [cytoplasm] + methanesulfonate [extracellular] -> ADP [cytoplasm] + H+ [cytoplasm] + methanesulfonate [cytoplasm] + phosphate [cytoplasm]
   Genes: MASS_RS11085 and (MASS_RS05545 or MASS_RS11090) and MASS_RS11095

95. Uptake of Nicotinic Acid (NACUP)
   Nicotinate [extracellular] -> Nicotinate [cytoplasm]
   Genes: 1303024.3.789.peg

96. Sodium Proton Antiporter (H:Na Is 1:1) (NAt3_1)
   H+ [extracellular] + Sodium [cytoplasm] <-> H+ [cytoplasm] + Sodium [extracellular]
   Genes: MASS_RS14975 or MASS_RS21720 or (unknown gene and MASS_RS21720)

97. Transport of Ammonium ion (NH4tb), EC 3.2.1.18
   Ammonium [extracellular] <-> Ammonium [cytoplasm]

98. nickel transport via ABC system (NIabc), EC 3.6.3.24
   ATP [cytoplasm] + H2O [cytoplasm] + nickel [extracellular] -> ADP [cytoplasm] + H+ [cytoplasm] + nickel [cytoplasm] + phosphate [cytoplasm]
   Genes: MASS_RS09785

99. NMN permease (NMNP)
   NMN [extracellular] -> NMN [cytoplasm]
   Genes: 1303024.3.3211_8.peg

100. nitrate transport in via proton symport (NO3t2)
   H+ [extracellular] + Nitrate [extracellular] -> H+ [cytoplasm] + Nitrate [cytoplasm]
   Genes: MASS_RS18090

101. nitrate transport in via nitrite antiport (NO3t7)
   Nitrite [cytoplasm] + Nitrate [extracellular] -> Nitrite [extracellular] + Nitrate [cytoplasm]
   Genes: 1303024.3.3639_9.peg

102. O2 transport in via diffusion (O2t5i)
   O2 [extracellular] -> O2 [cytoplasm]

103. Oxalate secretion by diffusion (OXAte)
   oxalate(2-) [cytoplasm] -> oxalate(2-) [extracellular]

104. Lead (Pb+2) ABC transporter (PBt)
   ATP [cytoplasm] + H2O [cytoplasm] + Lead [cytoplasm] -> ADP [cytoplasm] + H+ [cytoplasm] + Lead [extracellular] + phosphate [cytoplasm]
   Genes: MASS_RS20280

105. L-phenylalanine reversible transport via proton symport (PHEt2r)
   H+ [extracellular] + L-phenylalanine [extracellular] <-> H+ [cytoplasm] + L-phenylalanine [cytoplasm]
   Genes: 1303024.3.5020_17.peg

106. pimelate transport via diffusion, reversible (PIMEtr)
   Pimelate [extracellular] <-> Pimelate [cytoplasm]

107. phosphate transport via ABC system (PIabc), EC 3.6.3.27
   ATP [cytoplasm] + H2O [cytoplasm] + phosphate [extracellular] -> ADP [cytoplasm] + H+ [cytoplasm] + 2 phosphate [cytoplasm]
   Genes: MASS_RS03820 and MASS_RS03835 and MASS_RS03830 and MASS_RS03825

108. Transport of Orthophosphate (PIt6b), EC 3.2.1.18
   H+ [extracellular] + phosphate [extracellular] <-> H+ [cytoplasm] + phosphate [cytoplasm]
   Genes: MASS_RS20120

109. Pantothenate sodium symporter (PNTOt4)
   Sodium [extracellular] + (R)-Pantothenate [extracellular] -> Sodium [cytoplasm] + (R)-Pantothenate [cytoplasm]
   Genes: 1303024.3.4422.peg

110. Diphosphate export via proton symport (PPIt2e)
   H+ [cytoplasm] + Diphosphate [cytoplasm] -> H+ [extracellular] + Diphosphate [extracellular]
   Genes: MASS_RS20120

111. Transport of Proline via Pat4 (PROPAT4te)
   L-proline [extracellular] <-> L-proline [cytoplasm]
   Genes: MASS_RS11285 or MASS_RS12365

112. L-proline transport via ABC system (PROabc)
   ATP [cytoplasm] + H2O [cytoplasm] + L-proline [extracellular] -> ADP [cytoplasm] + H+ [cytoplasm] + phosphate [cytoplasm] + L-proline [cytoplasm]
   Genes: MASS_RS01235 or MASS_RS06460 or MASS_RS01240 or MASS_RS01245

113. L proline transport in via proton symport (PROt2)
   H+ [extracellular] + L-proline [extracellular] -> H+ [cytoplasm] + L-proline [cytoplasm]
   Genes: MASS_RS12365 or MASS_RS11285

114. putrescine excretion (cytosol to extracellular) (PTRCtex2)
   Putrescine [cytoplasm] -> Putrescine [extracellular]

115. L-serine reversible transport via proton symport (SERt2r)
   H+ [extracellular] + L-serine [extracellular] <-> H+ [cytoplasm] + L-serine [cytoplasm]
   Genes: MASS_RS19690

116. spermidine transport via ABC system (SPMDabc), EC 3.6.3.31
   ATP [cytoplasm] + H2O [cytoplasm] + Spermidine [extracellular] -> ADP [cytoplasm] + H+ [cytoplasm] + phosphate [cytoplasm] + Spermidine [cytoplasm]

117. succinate transport via proton symport (SUCCt2r)
   H+ [extracellular] + Succinate [extracellular] <-> H+ [cytoplasm] + Succinate [cytoplasm]

118. sulfoacetate transport via ABC system (SULFACabc)
   ATP [cytoplasm] + H2O [cytoplasm] + sulfoacetate [extracellular] -> ADP [cytoplasm] + H+ [cytoplasm] + phosphate [cytoplasm] + sulfoacetate [cytoplasm]
   Genes: MASS_RS11095 and (MASS_RS05545 or MASS_RS11090) and MASS_RS11085

119. sulfate transport via ABC system (SULabc), EC 3.6.3.25
   ATP [cytoplasm] + H2O [cytoplasm] + sulfate [extracellular] -> ADP [cytoplasm] + H+ [cytoplasm] + phosphate [cytoplasm] + sulfate [cytoplasm]
   Genes: MASS_RS09095 and MASS_RS09100 and (MASS_RS12265 or MASS_RS09105) and (MASS_RS09090 or MASS_RS22740)

120. taurine transport via ABC system (TAURabc), EC 3.6.3.36
   ATP [cytoplasm] + H2O [cytoplasm] + Taurine [extracellular] -> ADP [cytoplasm] + H+ [cytoplasm] + phosphate [cytoplasm] + Taurine [cytoplasm]
   Genes: (MASS_RS11095 and (MASS_RS05545 or MASS_RS11090) and MASS_RS11085) or MASS_RS10885

121. Thymidine Transport in via Proton Symport Reversible (THMDt2r)
   H+ [extracellular] + Thymidine [extracellular] <-> H+ [cytoplasm] + Thymidine [cytoplasm]
   Genes: MASS_RS23410

122. Thiamine Transport in via Proton Antiport (THMt3)
   H+ [cytoplasm] + Thiamin [extracellular] <-> H+ [extracellular] + Thiamin [cytoplasm]
   Genes: MASS_RS14110 or MASS_RS17190

123. L-tryptophan reversible transport via proton symport (TRPt2r)
   H+ [extracellular] + L-tryptophan [extracellular] <-> H+ [cytoplasm] + L-tryptophan [cytoplasm]
   Genes: 1303024.3.5020_17.peg

124. thiosulfate transport via ABC system (TSULabc), EC 3.6.3.25
   ATP [cytoplasm] + H2O [cytoplasm] + thiosulfate(2-) [extracellular] -> ADP [cytoplasm] + H+ [cytoplasm] + phosphate [cytoplasm] + thiosulfate(2-) [cytoplasm]
   Genes: MASS_RS09090 or MASS_RS22740 or MASS_RS12265 or MASS_RS09105

125. L-tyrosine reversible transport via proton symport (TYRt2r)
   H+ [extracellular] + L-tyrosine [extracellular] <-> H+ [cytoplasm] + L-tyrosine [cytoplasm]
   Genes: 1303024.3.5020_17.peg

126. uracil transport in via proton symport (URAt2)
   H+ [extracellular] + uracil [extracellular] -> H+ [cytoplasm] + uracil [cytoplasm]
   Genes: MASS_RS14110 or MASS_RS17190

127. Uridine Transport in via Proton Symport Reversible (URIt2r)
   H+ [extracellular] + Uridine [extracellular] <-> H+ [cytoplasm] + Uridine [cytoplasm]
   Genes: MASS_RS23410

128. L-valine transport via ABC system (VALabc)
   ATP [cytoplasm] + H2O [cytoplasm] + L-valine [extracellular] -> ADP [cytoplasm] + H+ [cytoplasm] + phosphate [cytoplasm] + L-valine [cytoplasm]
   Genes: 1303024.3.2655_24.peg or 1303024.3.2656_25.peg or 1303024.3.2657_26.peg or 1303024.3.2658_23.peg or 1303024.3.2659_22.peg

129. xanthine transport in via proton symport (XANt2)
   H+ [extracellular] + Xanthine [extracellular] -> H+ [cytoplasm] + Xanthine [cytoplasm]
   Genes: 1303024.3.2942.peg

130. Major Facilitator(MFS) TCDB:2.A.1.14.6 (r2137)
   Chloride [extracellular] <-> Chloride [cytoplasm]

131. Copper transport via ABC system (Cuabc), EC 3.6.3.4
   ATP [cytoplasm] + Cu2+ [extracellular] + H2O [cytoplasm] -> ADP [cytoplasm] + Cu2+ [cytoplasm] + H+ [cytoplasm] + phosphate [cytoplasm]
   Genes: MASS_RS20280

132. Copper export via ATPase (Cut1), EC 3.6.3, 3.6.3.4
   ATP [cytoplasm] + Cu2+ [cytoplasm] + H2O [cytoplasm] -> ADP [cytoplasm] + Cu2+ [extracellular] + H+ [cytoplasm] + phosphate [cytoplasm]
   Genes: MASS_RS20280

133. glucose/mannose:H+ permease (D_GLUMANt)
   D-Glutamate [extracellular] + H+ [cytoplasm] + D-Mannose [cytoplasm] <-> D-Glutamate [cytoplasm] + H+ [extracellular] + D-Mannose [extracellular]
   Genes: MASS_RS13185 or MASS_RS03560

134. D-mannose transport in via proton symport reversible (MANt2r)
   H+ [extracellular] + D-Mannose [extracellular] <-> H+ [cytoplasm] + D-Mannose [cytoplasm]
   Genes: MASS_RS03560 or MASS_RS13185

135. magnesium transport via ABC system (MG2abc), EC 3.6.3.2
   ATP [cytoplasm] + H2O [cytoplasm] + magnesium [extracellular] -> ADP [cytoplasm] + H+ [cytoplasm] + magnesium [cytoplasm] + phosphate [cytoplasm]

136. magnesium transport in/out via permease (no H+) (MGt5)
   magnesium [cytoplasm] <-> magnesium [extracellular]
   Genes: MASS_RS07185